Transport reactions in Homo sapiens (part 12 of 19)
Subsystem of Generic genome-scale metabolic model of Homo sapiens (saracardoso/Metabolic_Models), a genome-scale metabolic model of Homo sapiens. It holds 4197 reactions and 608 genes.

- ATP [cytosol] + H2O [cytosol] + oleate [cytosol] → ADP [cytosol] + H+ [cytosol] + oleate [extracellular] + Pi [cytosol]. HMR_0265, encoded by ABCA1. PMID 16858612.
- oleate [extracellular] → oleate [cytosol]. HMR_0262, encoded by SLC27A6 or FABP3 or SLC27A1 or CD36 or SLC27A3 or FABP2 or FABP1 or FABP7 or FABP5 or SLC27A4 or FABP6 or FABP4 or FABP12 or FABP9. PMID 12883891, 12856180, 11023036, 1554704, 18021224, 4553030, 793184, 8725559, 8781017, 12739169.
- Na+ [extracellular] + oleate [extracellular] → Na+ [cytosol] + oleate [cytosol]. HMR_8940 (EC 6.2.1.-), encoded by SLC27A6 or SLC27A1 or SLC27A3 or SLC27A4.
- ATP [cytosol] + CoA [cytosol] + oleate [extracellular] → AMP [cytosol] + oleoyl-CoA [cytosol] + PPi [cytosol]. Uptake of Octadecenoate, encoded by SLC27A4.
- oleoyl-CoA [cytosol] ⇌ oleoyl-CoA [peroxisome]. Fatty Acid Intracellular Transport, no gene assigned.
- oleoyl-CoA [cytosol] ⇌ oleoyl-CoA [mitochondria]. Postulated Transport Reaction (EC 2.3.1.86), no gene assigned.
- omega-3-arachidonic acid [lysosome] → omega-3-arachidonic acid [cytosol]. HMR_9787, no gene assigned.
- ATP [cytosol] + H2O [cytosol] + omega-3-arachidonic acid [cytosol] → ADP [cytosol] + H+ [cytosol] + omega-3-arachidonic acid [extracellular] + Pi [cytosol]. HMR 0359, encoded by ABCA1.
- omega-3-arachidonic acid [extracellular] → omega-3-arachidonic acid [cytosol]. HMR_0356, encoded by SLC27A6 or FABP3 or SLC27A1 or CD36 or SLC27A3 or FABP2 or FABP1 or FABP7 or FABP5 or SLC27A4 or FABP6 or FABP4 or FABP12 or FABP9.
- palmitate [lysosome] → palmitate [cytosol]. HMR_9788, no gene assigned.
- palmitolate [lysosome] → palmitolate [cytosol]. HMR_9789, no gene assigned.
- pentadecylic acid [lysosome] → pentadecylic acid [cytosol]. HMR_9790, no gene assigned.
- ATP [cytosol] + H2O [cytosol] + pentadecylic acid [cytosol] → ADP [cytosol] + H+ [cytosol] + pentadecylic acid [extracellular] + Pi [cytosol]. HMR 0215, encoded by ABCA1.
- pentadecylic acid [extracellular] → pentadecylic acid [cytosol]. HMR_0212, encoded by SLC27A6 or FABP3 or SLC27A1 or CD36 or SLC27A3 or FABP2 or FABP1 or FABP7 or FABP5 or SLC27A4 or FABP6 or FABP4 or FABP12 or FABP9.
- physeteric acid [lysosome] → physeteric acid [cytosol]. HMR_9791, no gene assigned.
- ATP [cytosol] + H2O [cytosol] + physeteric acid [cytosol] → ADP [cytosol] + H+ [cytosol] + physeteric acid [extracellular] + Pi [cytosol]. HMR 0211, encoded by ABCA1.
- physeteric acid [extracellular] → physeteric acid [cytosol]. HMR 0208, encoded by SLC27A6 or FABP3 or SLC27A1 or CD36 or SLC27A3 or FABP2 or FABP1 or FABP7 or FABP5 or SLC27A4 or FABP6 or FABP4 or FABP12 or FABP9.
- stearate [lysosome] → stearate [cytosol]. HMR_9792, no gene assigned.
- ATP [cytosol] + H2O [cytosol] + stearate [cytosol] → ADP [cytosol] + H+ [cytosol] + Pi [cytosol] + stearate [extracellular]. HMR 0253, encoded by ABCA1. PMID 16858612.
- stearate [extracellular] → stearate [cytosol]. HMR_0248, encoded by SLC27A6 or FABP3 or SLC27A1 or CD36 or SLC27A3 or FABP2 or FABP1 or FABP7 or FABP5 or SLC27A4 or FABP6 or FABP4 or FABP12 or FABP9. PMID 12883891, 12856180, 11023036, 1554704, 18021224, 4553030, 793184, 8725559, 8781017, 12739169.
- Na+ [extracellular] + stearate [extracellular] → Na+ [cytosol] + stearate [cytosol]. HMR_8941 (EC 6.2.1.-), encoded by SLC27A6 or SLC27A1 or SLC27A3 or SLC27A4.
- ATP [cytosol] + CoA [cytosol] + stearate [extracellular] → AMP [cytosol] + PPi [cytosol] + stearoyl-CoA [cytosol]. Uptake of Octadecanoate (N-C18:0) (EC 6.2.1.3), no gene assigned.
- stearoyl-CoA [cytosol] ⇌ stearoyl-CoA [peroxisome]. Fatty Acid Intracellular Transport (EC 2.4.99.7), no gene assigned.
- ATP [cytosol] + H2O [cytosol] + stearoyl-CoA [cytosol] → ADP [cytosol] + H+ [cytosol] + Pi [cytosol] + stearoyl-CoA [peroxisome]. Transport of Stearoyl Coenzyme A from Cytosol to Peroxisomes, encoded by ABCD1.
- stearidonic acid [lysosome] → stearidonic acid [cytosol]. HMR_9793, encoded by SLC27A5.
- ATP [cytosol] + H2O [cytosol] + stearidonic acid [cytosol] → ADP [cytosol] + H+ [cytosol] + Pi [cytosol] + stearidonic acid [extracellular]. HMR_0355, encoded by ABCA1.
- stearidonic acid [extracellular] → stearidonic acid [cytosol]. HMR_0352, encoded by SLC27A6 or FABP3 or SLC27A1 or CD36 or SLC27A3 or FABP2 or FABP1 or FABP7 or FABP5 or SLC27A4 or FABP6 or FABP4 or FABP12 or FABP9.
- tricosanoic acid [lysosome] → tricosanoic acid [cytosol]. HMR_9794, no gene assigned.
- ATP [cytosol] + H2O [cytosol] + tricosanoic acid [cytosol] → ADP [cytosol] + H+ [cytosol] + Pi [cytosol] + tricosanoic acid [extracellular]. HMR 0329, encoded by ABCA1.
- tricosanoic acid [extracellular] → tricosanoic acid [cytosol]. HMR 0326, encoded by SLC27A6 or FABP3 or SLC27A1 or CD36 or SLC27A3 or FABP2 or FABP1 or FABP7 or FABP5 or SLC27A4 or FABP6 or FABP4 or FABP12 or FABP9.
- tridecylic acid [lysosome] → tridecylic acid [cytosol]. HMR_9795, no gene assigned.
- ATP [cytosol] + H2O [cytosol] + tridecylic acid [cytosol] → ADP [cytosol] + H+ [cytosol] + Pi [cytosol] + tridecylic acid [extracellular]. HMR 0194, encoded by ABCA1.
- tridecylic acid [extracellular] → tridecylic acid [cytosol]. HMR 0191, encoded by SLC27A6 or FABP3 or SLC27A1 or CD36 or SLC27A3 or FABP2 or FABP1 or FABP7 or FABP5 or SLC27A4 or FABP6 or FABP4 or FABP12 or FABP9.
- ximenic acid [lysosome] → ximenic acid [cytosol]. HMR_9796, no gene assigned.
- ATP [cytosol] + H2O [cytosol] + ximenic acid [cytosol] → ADP [cytosol] + H+ [cytosol] + Pi [cytosol] + ximenic acid [extracellular]. HMR 0347, encoded by ABCA1.
- ximenic acid [extracellular] → ximenic acid [cytosol]. HMR 0344, encoded by SLC27A6 or FABP3 or SLC27A1 or CD36 or SLC27A3 or FABP2 or FABP1 or FABP7 or FABP5 or SLC27A4 or FABP6 or FABP4 or FABP12 or FABP9.
- CDP-ethanolamine [cytosol] ⇌ CDP-ethanolamine [Golgi apparatus]. HMR_0652, no gene assigned.
- CMP [cytosol] ⇌ CMP [Golgi apparatus]. HMR_0717, no gene assigned.
- ceramide pool [cytosol] → ceramide pool [Golgi apparatus]. HMR_0731, encoded by CERT1.
- CoA [cytosol] ⇌ CoA [Golgi apparatus]. HMR_0732, no gene assigned.
- H2O [cytosol] ⇌ H2O [Golgi apparatus]. HMR_4892, no gene assigned.
- O2 [cytosol] ⇌ O2 [Golgi apparatus]. HMR_4902, no gene assigned.
- disialyl-T antigen [Golgi apparatus] → disialyl-T antigen [cytosol]. HMR 4955, no gene assigned.
- disialyl-T antigen [cytosol] ⇌ disialyl-T antigen [extracellular]. HMR 7173, no gene assigned.
- ATP [cytosol] ⇌ ATP [Golgi apparatus]. HMR_6578, encoded by ARCN1 or COPE or COPA or COPB1 or COPG2 or COPG1 or COPB2.
- Xyl-L-Ser-[protein] [endoplasmic reticulum] → Xyl-L-Ser-[protein] [Golgi apparatus]. HMR_7201, no gene assigned.
- [protein]-L-serine [cytosol] ⇌ [protein]-L-serine [Golgi apparatus]. HMR 7431, no gene assigned.
- UDP-N-acetylglucosamine [cytosol] → UDP-N-acetylglucosamine [Golgi apparatus]. HMR_7435, no gene assigned.
- UDP-N-acetylglucosamine [cytosol] + UMP [Golgi apparatus] ⇌ UDP-N-acetylglucosamine [Golgi apparatus] + UMP [cytosol]. HMR_7434, encoded by SLC35D2 or SLC35D2-HSD17B3.
- UMP [cytosol] ⇌ UMP [lysosome]. HMR 7715, no gene assigned.
- UMP [cytosol] → UMP [Golgi apparatus]. HMR_0917, no gene assigned.
- UDP-galactose [cytosol] + UMP [Golgi apparatus] ⇌ UDP-galactose [Golgi apparatus] + UMP [cytosol]. HMR_0918, encoded by SLC35A3 or SLC35D2 or SLC35B4 or SLC35D2-HSD17B3.
- UDP-xylose [cytosol] + UMP [Golgi apparatus] ⇌ UDP-xylose [Golgi apparatus] + UMP [cytosol]. HMR_4125, encoded by SLC35B4.
- UDP-glucuronate [cytosol] + UMP [Golgi apparatus] ⇌ UDP-glucuronate [Golgi apparatus] + UMP [cytosol]. HMR_7204, no gene assigned.
- UDP-N-acetyl-D-galactosamine [cytosol] + UMP [Golgi apparatus] ⇌ UDP-N-acetyl-D-galactosamine [Golgi apparatus] + UMP [cytosol]. HMR_7433, encoded by SLC35A2.
- UDP-glucose [cytosol] + UMP [Golgi apparatus] ⇌ UDP-glucose [Golgi apparatus] + UMP [cytosol]. HMR_8857, encoded by SLC35A3 or SLC35D2 or SLC35B4 or SLC35D2-HSD17B3.
- UDP-xylose [endoplasmic reticulum] + UMP [cytosol] → UDP-xylose [cytosol] + UMP [endoplasmic reticulum]. HMR_4126, no gene assigned. PMID 9759482.
- UDP-glucose [cytosol] + UMP [endoplasmic reticulum] ⇌ UDP-glucose [endoplasmic reticulum] + UMP [cytosol]. HMR_4879, no gene assigned. PMID 9759482.
- UDP-glucose [cytosol] ⇌ UDP-glucose [endoplasmic reticulum]. HMR_4878, no gene assigned. PMID 7050120.
- UDP-glucuronate [cytosol] + UMP [endoplasmic reticulum] ⇌ UDP-glucuronate [endoplasmic reticulum] + UMP [cytosol]. HMR_4880, encoded by SLC35D1. PMID 9759482.
- UDP-glucuronate [cytosol] ⇌ UDP-glucuronate [endoplasmic reticulum]. HMR_4123, no gene assigned. PMID 16611737, 18307097.
- UDP-N-acetyl-D-galactosamine [cytosol] + UMP [endoplasmic reticulum] ⇌ UDP-N-acetyl-D-galactosamine [endoplasmic reticulum] + UMP [cytosol]. HMR_8369, encoded by SLC35D1.
- UMP [cytosol] ⇌ UMP [endoplasmic reticulum]. HMR_8859, no gene assigned.
- UDP-N-acetylglucosamine [cytosol] + UMP [endoplasmic reticulum] → UDP-N-acetylglucosamine [endoplasmic reticulum] + UMP [cytosol]. HMR_4881, encoded by SLC35D2 or SLC35D2-HSD17B3. PMID 12759756, 17466261, 9759482.
- UDP-galactose [cytosol] + UMP [endoplasmic reticulum] → UDP-galactose [endoplasmic reticulum] + UMP [cytosol]. HMR 6385, encoded by SLC35A2. PMID 12759756.
- sialyl-Tn antigen [Golgi apparatus] → sialyl-Tn antigen [cytosol]. HMR 7437, no gene assigned.
- sialyl-Tn antigen [cytosol] ⇌ sialyl-Tn antigen [extracellular]. HMR 7184, no gene assigned.
- CMP [Golgi apparatus] + CMP-N-acetylneuraminate [cytosol] ⇌ CMP [cytosol] + CMP-N-acetylneuraminate [Golgi apparatus]. HMR_7693, encoded by SLC35A1.
- H+ [cytosol] + K+ [Golgi apparatus] ⇌ H+ [Golgi apparatus] + K+ [cytosol]. HMR_7694, encoded by SLC9A7 or SLC9A8.
- H+ [cytosol] + Na+ [Golgi apparatus] ⇌ H+ [Golgi apparatus] + Na+ [cytosol]. HMR_7695, encoded by SLC9A7 or SLC9A8.
- PAPS [cytosol] ⇌ PAPS [Golgi apparatus]. HMR_7740, encoded by SLC35B2.
- GDP [cytosol] + H+ [cytosol] ⇌ GDP [Golgi apparatus] + H+ [Golgi apparatus]. HMR_7743, encoded by KPNA6 or XPO7 or XPO6.
- H+ [cytosol] ⇌ H+ [Golgi apparatus]. HMR_7793, no gene assigned.
- cGMP [cytosol] ⇌ cGMP [Golgi apparatus]. HMR 8084, no gene assigned.
- cAMP [cytosol] ⇌ cAMP [Golgi apparatus]. HMR 8086, no gene assigned.
- gal-glcnac-gal-globoside [cytosol] ⇌ gal-glcnac-gal-globoside [Golgi apparatus]. HMR_8153, no gene assigned.
- sialyl(1,3)-sialyl(2,6)-galactosylgloboside [cytosol] ⇌ sialyl(1,3)-sialyl(2,6)-galactosylgloboside [Golgi apparatus]. HMR_8157, no gene assigned.
- sialyl(2,3)-sialyl(2,6)-galactosylgloboside [cytosol] ⇌ sialyl(2,3)-sialyl(2,6)-galactosylgloboside [Golgi apparatus]. HMR_8160, no gene assigned.
- disialylgalactosylgloboside [cytosol] ⇌ disialylgalactosylgloboside [Golgi apparatus]. HMR_8163, no gene assigned.
- beta-GalNAc-globoside [cytosol] ⇌ beta-GalNAc-globoside [Golgi apparatus]. HMR_8195, no gene assigned.
- alpha-GalNAc-globoside [cytosol] ⇌ alpha-GalNAc-globoside [Golgi apparatus]. HMR_8199, no gene assigned.
- D-galactosyl-N-acylsphingosine [cytosol] ⇌ D-galactosyl-N-acylsphingosine [Golgi apparatus]. HMR_8205, no gene assigned.
- sulfatide galactocerebroside [cytosol] ⇌ sulfatide galactocerebroside [Golgi apparatus]. HMR_8207, no gene assigned.
- digalactosylceramidesulfate [cytosol] ⇌ digalactosylceramidesulfate [Golgi apparatus]. HMR_8213, no gene assigned.
- digalactosylceramide [cytosol] ⇌ digalactosylceramide [Golgi apparatus]. HMR_8215, no gene assigned.
- fucosyl-galactosylgloboside [cytosol] ⇌ fucosyl-galactosylgloboside [Golgi apparatus]. HMR_8222, no gene assigned.
- 9-O-acetylated-GD3 [cytosol] ⇌ 9-O-acetylated-GD3 [Golgi apparatus]. HMR_8230, no gene assigned.
- 9-O-acetylated-GT3 [cytosol] ⇌ 9-O-acetylated-GT3 [Golgi apparatus]. HMR_8232, no gene assigned.
- SM pool [cytosol] ⇌ SM pool [Golgi apparatus]. HMR_8241, no gene assigned.
- SM pool [Golgi apparatus] → SM pool [extracellular]. Vesicle Transport of Sphingomyelin from Golgi to Extracellular, no gene assigned.
- ATP [lysosome] + H2O [lysosome] + SM pool [extracellular] → ADP [lysosome] + H+ [lysosome] + Pi [lysosome] + SM pool [lysosome]. Endocytosis of Sphingomyelin, no gene assigned.
- galgalgalthcrm heparan sulfate [cytosol] ⇌ galgalgalthcrm heparan sulfate [Golgi apparatus]. HMR_8252, no gene assigned.
- fucacgalfucgalacglcgalgluside heparan sulfate [cytosol] ⇌ fucacgalfucgalacglcgalgluside heparan sulfate [Golgi apparatus]. HMR_8265, no gene assigned.
- fucgalfucgalacglcgalgluside heparan sulfate [cytosol] ⇌ fucgalfucgalacglcgalgluside heparan sulfate [Golgi apparatus]. HMR_8269, no gene assigned.
- glycolipid [cytosol] ⇌ glycolipid [Golgi apparatus]. HMR_8272, no gene assigned.
- galfuc12gal14acglcgalgluside heparan sulfate [cytosol] ⇌ galfuc12gal14acglcgalgluside heparan sulfate [Golgi apparatus]. HMR_8282, no gene assigned.
- type III A glycolipid [cytosol] ⇌ type III A glycolipid [Golgi apparatus]. HMR_8289, no gene assigned.
- type IIIAb [cytosol] ⇌ type IIIAb [Golgi apparatus]. HMR_8296, no gene assigned.
- galfucgalacglcgal14acglcgalgluside heparan sulfate [cytosol] ⇌ galfucgalacglcgal14acglcgalgluside heparan sulfate [Golgi apparatus]. HMR_8299, no gene assigned.
- galfucgalacglcgal14acglcgalgluside heparan sulfate [Golgi apparatus] ⇌ G00083 [cytosol]. Blood Group Intracellular Transport (EC 3.2.1.23), no gene assigned.
- G00083 [cytosol] ⇌ G00083 [extracellular]. HMR_9646, no gene assigned.
- galgalfucfucgalacglcgalacglcgal14acglcgalgluside heparan sulfate [cytosol] ⇌ galgalfucfucgalacglcgalacglcgal14acglcgalgluside heparan sulfate [Golgi apparatus]. HMR_8303, no gene assigned.
- fucfucfucgalacglc13galacglcgal14acglcgalgluside heparan sulfate [cytosol] ⇌ fucfucfucgalacglc13galacglcgal14acglcgalgluside heparan sulfate [Golgi apparatus]. HMR_8310, no gene assigned.
- fucfuc132galacglcgal14acglcgalgluside heparan sulfate [cytosol] ⇌ fucfuc132galacglcgal14acglcgalgluside heparan sulfate [Golgi apparatus]. HMR_8312, no gene assigned.
- fucfucfucgalacglcgal14acglcgalgluside heparan sulfate [cytosol] ⇌ fucfucfucgalacglcgal14acglcgalgluside heparan sulfate [Golgi apparatus]. HMR_8314, no gene assigned.
- IV3Neu5Ac,III4Fuc-Lc4Cer [cytosol] ⇌ IV3Neu5Ac,III4Fuc-Lc4Cer [Golgi apparatus]. HMR_8320, no gene assigned.
- lacto-N-fucopentaosyl-III-ceramide [cytosol] ⇌ lacto-N-fucopentaosyl-III-ceramide [Golgi apparatus]. HMR_8323, no gene assigned.
- 3,8-LD1 [cytosol] ⇌ 3,8-LD1 [Golgi apparatus]. HMR_8328, no gene assigned.
- III3Fuc-nLc6Cer [cytosol] ⇌ III3Fuc-nLc6Cer [Golgi apparatus]. HMR_8335, no gene assigned.
- VI3NeuAc-nLc6Cer [cytosol] ⇌ VI3NeuAc-nLc6Cer [Golgi apparatus]. HMR_8338, no gene assigned.
- CO2 [cytosol] ⇌ CO2 [Golgi apparatus]. HMR_8673, no gene assigned.
- PAP [Golgi apparatus] → PAP [cytosol]. HMR_8793, no gene assigned.
- Pi [Golgi apparatus] → Pi [cytosol]. HMR_8834, no gene assigned.
- UDP-galactose [cytosol] → UDP-galactose [Golgi apparatus]. HMR_8856, no gene assigned.
- IV3NeuAc,III3Fuc-nLc4Cer [cytosol] ⇌ IV3NeuAc,III3Fuc-nLc4Cer [Golgi apparatus]. HMR_8874, no gene assigned.
- GD1beta [cytosol] ⇌ GD1beta [Golgi apparatus]. HMR_8880, no gene assigned.
- GD1c [cytosol] ⇌ GD1c [Golgi apparatus]. HMR_8882, no gene assigned.
- GP1calpha [cytosol] ⇌ GP1calpha [Golgi apparatus]. HMR_8895, no gene assigned.
- GP1c [cytosol] ⇌ GP1c [Golgi apparatus]. HMR_8897, no gene assigned.
- GQ1balpha [cytosol] ⇌ GQ1balpha [Golgi apparatus]. HMR_8900, no gene assigned.
- GQ1b [cytosol] ⇌ GQ1b [Golgi apparatus]. HMR_8902, no gene assigned.
- GT1a [cytosol] ⇌ GT1a [Golgi apparatus]. HMR_8904, no gene assigned.
- mannose [Golgi apparatus] → mannose [cytosol]. HMR_8920, no gene assigned.
- 1,2-diacylglycerol-LD-TAG pool [Golgi apparatus] → 1,2-diacylglycerol-LD-TAG pool [cytosol]. HMR_9664, no gene assigned.
- AMP [Golgi apparatus] ⇌ AMP [cytosol]. HMR 9665, no gene assigned.
- phosphatidate-LD-PC pool [Golgi apparatus] → phosphatidate-LD-PC pool [cytosol]. HMR_9666, no gene assigned.
- phosphatidate-LD-PC pool [cytosol] ⇌ phosphatidate-LD-PC pool [mitochondria]. phosphatidate-LD-PC pool transport(Cytosol to Mitochondria), no gene assigned.
- n5m2masn [Golgi apparatus] ⇌ n5m2masn [cytosol]. HMR 9667, no gene assigned.
- n5m2masn [cytosol] ⇌ n5m2masn [extracellular]. HMR 9648, no gene assigned.
- glcnac-alpha-1,4-core 2 [Golgi apparatus] ⇌ glcnac-alpha-1,4-core 2 [cytosol]. HMR_9668, no gene assigned.
- glcnac-alpha-1,4-core 2 [cytosol] ⇌ glcnac-alpha-1,4-core 2 [extracellular]. HMR_9655, no gene assigned.
- core 5 [Golgi apparatus] ⇌ core 5 [cytosol]. HMR 9669, no gene assigned.
- core 5 [cytosol] ⇌ core 5 [extracellular]. HMR 9660, no gene assigned.
- core 7 [Golgi apparatus] ⇌ core 7 [cytosol]. HMR 9670, no gene assigned.
- core 7 [cytosol] ⇌ core 7 [extracellular]. HMR 9661, no gene assigned.
- core 8 [Golgi apparatus] ⇌ core 8 [cytosol]. HMR 9671, no gene assigned.
- core 8 [cytosol] ⇌ core 8 [extracellular]. HMR 9662, no gene assigned.
- G00032 [Golgi apparatus] → G00032 [extracellular]. HMR 7182, no gene assigned.
- G00022 [Golgi apparatus] → G00022 [extracellular]. HMR 7330, no gene assigned.
- D-glucitol [cytosol] ⇌ D-glucitol [Golgi apparatus]. HMR_4313, encoded by ARCN1 or COPE or COPA or COPB1 or COPG2 or COPG1 or COPB2.
- (alpha-D-mannosyl)8-beta-D-mannosyl-diacetylchitobiosyl-L-asparagine (protein) [endoplasmic reticulum] → (alpha-D-mannosyl)8-beta-D-mannosyl-diacetylchitobiosyl-L-asparagine (protein) [Golgi apparatus]. HMR_7307, no gene assigned.
- 5beta-cholestan-3alpha,7alpha,12alpha-triol [cytosol] ⇌ 5beta-cholestan-3alpha,7alpha,12alpha-triol [endoplasmic reticulum]. HMR_1809, no gene assigned.
- ceramide pool [cytosol] ⇌ ceramide pool [endoplasmic reticulum]. HMR_0730, encoded by VAPA or CERT1 or VAPB or CSNK1G2 or PPM1L or PRKD1. PMID 10856719.
- glucosylceramide pool [cytosol] → glucosylceramide pool [endoplasmic reticulum]. HMR_0768, encoded by CERT1. PMID 10856719.
- 5(S)-HETE [cytosol] → 5(S)-HETE [endoplasmic reticulum]. HMR 0966, no gene assigned.
- 5-oxo-6-trans-LTB4 [cytosol] ⇌ 5-oxo-6-trans-LTB4 [endoplasmic reticulum]. HMR_1143, no gene assigned.
- 5-oxo-(6E)-12-epi-LTB4 [cytosol] ⇌ 5-oxo-(6E)-12-epi-LTB4 [endoplasmic reticulum]. HMR_1189, no gene assigned.
- 10,11-dihydro-20-trihydroxy-LTB4 [endoplasmic reticulum] → 10,11-dihydro-20-trihydroxy-LTB4 [cytosol]. HMR_1240, no gene assigned.
- 20-CoA-20-oxo-LTB4 [cytosol] ⇌ 20-CoA-20-oxo-LTB4 [endoplasmic reticulum]. HMR_1252, no gene assigned.
- 10,11-dihydro-LTB4-CoA [cytosol] → 10,11-dihydro-LTB4-CoA [endoplasmic reticulum]. HMR_1269, no gene assigned.
- 2 H+ [cytosol] + prostaglandin G1 [cytosol] ⇌ H2O [endoplasmic reticulum] + prostaglandin H1 [cytosol]. Prostaglandin-Endoperoxide Synthase (EC 1.14.99.1), encoded by PTGS2 or PTGS1.
- pregnenolone [cytosol] ⇌ pregnenolone [endoplasmic reticulum]. HMR_1937, no gene assigned.
- cortisol [cytosol] ⇌ cortisol [endoplasmic reticulum]. HMR_1998, no gene assigned.
- estrone [cytosol] ⇌ estrone [endoplasmic reticulum]. HMR_2039, no gene assigned.
- estrone-2,3-quinone [cytosol] ⇌ estrone-2,3-quinone [endoplasmic reticulum]. HMR_2066, no gene assigned.
- estrone-3,4-quinone [cytosol] ⇌ estrone-3,4-quinone [endoplasmic reticulum]. HMR_2081, no gene assigned.
- 17beta-estradiol-3,4-quinone [cytosol] ⇌ 17beta-estradiol-3,4-quinone [endoplasmic reticulum]. HMR_2092, no gene assigned.
- 17beta-estradiol-2,3-quinone [cytosol] ⇌ 17beta-estradiol-2,3-quinone [endoplasmic reticulum]. HMR_2103, no gene assigned.
- leukotriene B5 [cytosol] ⇌ leukotriene B5 [endoplasmic reticulum]. HMR_2554, no gene assigned.
- 6-phospho-D-gluconate [cytosol] ⇌ 6-phospho-D-gluconate [endoplasmic reticulum]. HMR 3953, no gene assigned.
- AMP [cytosol] + ATP [endoplasmic reticulum] ⇌ AMP [endoplasmic reticulum] + ATP [cytosol]. HMR_4846, no gene assigned. PMID 14598172, 18406340, 9759482.
- glucose-6-phosphate [cytosol] ⇌ glucose-6-phosphate [endoplasmic reticulum]. HMR_4856, encoded by GPI or SLC37A4. PMID 11879177, 12062448.
- ribose-5-phosphate [cytosol] ⇌ ribose-5-phosphate [endoplasmic reticulum]. HMR_4876, no gene assigned.
- ribulose-5-phosphate [cytosol] ⇌ ribulose-5-phosphate [endoplasmic reticulum]. HMR_4877, no gene assigned. PMID 16756494.
- H2O [cytosol] ⇌ H2O [endoplasmic reticulum]. HMR_4883, no gene assigned. PMID 3888072, 4684694.
- O2 [cytosol] ⇌ O2 [endoplasmic reticulum]. HMR_4894, no gene assigned.
- ADP [endoplasmic reticulum] + ATP [cytosol] → ADP [cytosol] + ATP [endoplasmic reticulum]. HMR_4906, encoded by NME1-NME2 or NME3 or NME4 or NME5 or NME7 or AK9 or NME6 or NME1 or NME2. PMID 1459, 18406340, 8132483, 14598172.
- CoA [cytosol] ⇌ CoA [endoplasmic reticulum]. HMR_4913, no gene assigned. PMID 14598172.
- CO2 [cytosol] ⇌ CO2 [endoplasmic reticulum]. HMR_4917, no gene assigned. PMID 3888072, 911815.
- CMP [cytosol] ⇌ CMP [endoplasmic reticulum]. HMR_4941, no gene assigned. PMID 7325681.
- N-acetyl-D-mannosamine [endoplasmic reticulum] → N-acetyl-D-mannosamine [extracellular]. HMR_5012, no gene assigned.
- apoA1 [cytosol] → apoA1 [endoplasmic reticulum]. HMR_5205, no gene assigned. PMID 12006608.
- VLDL [endoplasmic reticulum] → VLDL [extracellular]. HMR_5245, no gene assigned.
- VLDL → 10385 TAG-VLDL pool + VLDL remnant in the extracellular. HMR_0006 (EC 3.1.1.34, 3.1.1.23), encoded by MGLL or ABHD12 or SDC1 or HSPG2 or ABHD6 or LPL or GPIHBP1.
- H2O + TAG-VLDL pool → 1,2-diacylglycerol-VLDL pool + fatty acid-VLDL pool in the extracellular. HMR_0007 (EC 3.1.1.34), encoded by LPL.
- 1,2-diacylglycerol-VLDL pool + H2O → 1-acylglycerol-VLDL pool + fatty acid-VLDL pool in the extracellular. Lipoprotein Lipase (EC 3.1.1.34), encoded by LPL.
- 1-acylglycerol-VLDL pool [extracellular] → 1-acylglycerol-VLDL pool [cytosol]. HMR_0009, no gene assigned.
- TAG-VLDL pool [extracellular] ⇌ TAG-VLDL pool [cytosol]. Triacylglycerol Transport (EC 3.1.6.2), no gene assigned.
- TAG-VLDL pool [cytosol] → TAG-VLDL pool [extracellular]. Export of Triglyceride, no gene assigned.
- TAG-VLDL pool [cytosol] ⇌ TAG-VLDL pool [endoplasmic reticulum]. TAG-VLDL pool transport (Cytosol to Endoplasmic reticulum), no gene assigned.
- VLDL remnant [extracellular] → VLDL remnant [lysosome]. HMR_5241, encoded by LDLR.
- H+ [cytosol] + Pi [cytosol] ⇌ H+ [endoplasmic reticulum] + Pi [endoplasmic reticulum]. HMR_5342, encoded by SLC17A7 or SLC17A3. PMID 8691743.
- PPi [cytosol] ⇌ PPi [endoplasmic reticulum]. HMR_5347, no gene assigned. PMID 3031070, 6253473.
- CDP-choline [cytosol] ⇌ CDP-choline [endoplasmic reticulum]. HMR_5354, no gene assigned.
- glucose-6-phosphate [cytosol] + Pi [endoplasmic reticulum] → glucose-6-phosphate [endoplasmic reticulum] + Pi [cytosol]. HMR_6386, encoded by SLC37A4. PMID 12811562.
- Na+ [cytosol] + Pi [cytosol] ⇌ Na+ [endoplasmic reticulum] + Pi [endoplasmic reticulum]. HMR_6387, no gene assigned. PMID 17466261.
- Pi [endoplasmic reticulum] + PPi [cytosol] ⇌ Pi [cytosol] + PPi [endoplasmic reticulum]. HMR_6388, no gene assigned. PMID 8691743.
- alpha-tocotrienol [cytosol] ⇌ alpha-tocotrienol [endoplasmic reticulum]. HMR_6425, no gene assigned.
- 13-carboxy-alpha-tocotrienol [endoplasmic reticulum] → 13-carboxy-alpha-tocotrienol [cytosol]. HMR_6430, no gene assigned.
- 13-carboxy-alpha-tocotrienol [cytosol] → 13-carboxy-alpha-tocotrienol [mitochondria]. HMR_6431, no gene assigned.
- 13-carboxy-gamma-tocotrienol [endoplasmic reticulum] → 13-carboxy-gamma-tocotrienol [cytosol]. HMR_6445, no gene assigned.
- 13-carboxy-gamma-tocotrienol [cytosol] → 13-carboxy-gamma-tocotrienol [mitochondria]. HMR_6446, no gene assigned.
- gamma-tocopherol [cytosol] ⇌ gamma-tocopherol [endoplasmic reticulum]. HMR_6463, no gene assigned.
- 13-carboxy-gamma-tocopherol [cytosol] ⇌ 13-carboxy-gamma-tocopherol [endoplasmic reticulum]. HMR_6468, no gene assigned.
- alpha-tocopherol [cytosol] ⇌ alpha-tocopherol [endoplasmic reticulum]. HMR_6475, no gene assigned.
- 13-carboxy-alpha-tocopherol [endoplasmic reticulum] → 13-carboxy-alpha-tocopherol [cytosol]. HMR_6480, no gene assigned.
- 13-carboxy-alpha-tocopherol [cytosol] → 13-carboxy-alpha-tocopherol [mitochondria]. HMR_6481, no gene assigned.
- dolichyl-phosphate [endoplasmic reticulum] → dolichyl-phosphate [cytosol]. HMR 7257, no gene assigned.
- dolichol [cytosol] ⇌ dolichol [endoplasmic reticulum]. HMR_7262, no gene assigned.
- dolichyl-phosphate-D-mannose [cytosol] → dolichyl-phosphate-D-mannose [endoplasmic reticulum]. HMR_7272, no gene assigned.
- G00006 [cytosol] → G00006 [endoplasmic reticulum]. HMR_7273, no gene assigned.
- SAM [cytosol] ⇌ SAM [endoplasmic reticulum]. HMR_7766, no gene assigned.
- SAH [cytosol] ⇌ SAH [endoplasmic reticulum]. HMR_7768, no gene assigned.
- NAD+ [endoplasmic reticulum] → NAD+ [cytosol]. HMR_7772, no gene assigned.
- NADH [cytosol] → NADH [endoplasmic reticulum]. HMR_7776, no gene assigned.
- NADP+ [endoplasmic reticulum] → NADP+ [cytosol]. HMR_7778, no gene assigned.
- NADPH [cytosol] → NADPH [endoplasmic reticulum]. HMR_7780, no gene assigned.
- AMP [cytosol] ⇌ AMP [endoplasmic reticulum]. HMR_7784, no gene assigned.
- FADH2 [cytosol] → FADH2 [endoplasmic reticulum]. HMR_7789, no gene assigned.
- FAD [endoplasmic reticulum] → FAD [cytosol]. HMR_7791, no gene assigned.
- 11-deoxycortisol [cytosol] ⇌ 11-deoxycortisol [endoplasmic reticulum]. HMR_7929, no gene assigned.
- 11-deoxycorticosterone [cytosol] ⇌ 11-deoxycorticosterone [endoplasmic reticulum]. HMR_7933, no gene assigned.
- pregnenolone sulfate [cytosol] ⇌ pregnenolone sulfate [endoplasmic reticulum]. HMR 7947, no gene assigned.
- dehydroepiandrosterone [cytosol] ⇌ dehydroepiandrosterone [endoplasmic reticulum]. HMR_7953, no gene assigned.
- testosterone [cytosol] ⇌ testosterone [endoplasmic reticulum]. HMR_7956, no gene assigned.
- 6beta-hydroxytestosterone [cytosol] ⇌ 6beta-hydroxytestosterone [endoplasmic reticulum]. HMR_7960, no gene assigned.
- estrone-glucuronide [cytosol] ⇌ estrone-glucuronide [endoplasmic reticulum]. HMR_7963, no gene assigned.
- androsterone-glucuronide [cytosol] ⇌ androsterone-glucuronide [endoplasmic reticulum]. HMR_7966, no gene assigned.
- estradiol-17beta [cytosol] ⇌ estradiol-17beta [endoplasmic reticulum]. HMR_7969, no gene assigned.
- etiocholan-3alpha-ol-17-one 3-glucuronide [cytosol] ⇌ etiocholan-3alpha-ol-17-one 3-glucuronide [endoplasmic reticulum]. HMR_7981, no gene assigned.
- estriol [cytosol] ⇌ estriol [endoplasmic reticulum]. HMR_7983, no gene assigned.
- 16-glucuronide-estriol [cytosol] ⇌ 16-glucuronide-estriol [endoplasmic reticulum]. HMR_7985, no gene assigned.
- 5-alpha-dihydrotestosterone [cytosol] ⇌ 5-alpha-dihydrotestosterone [endoplasmic reticulum]. HMR_7988, no gene assigned.
- 5alpha-dihydrotestosterone-glucuronide [cytosol] ⇌ 5alpha-dihydrotestosterone-glucuronide [endoplasmic reticulum]. HMR_7989, no gene assigned.
- N6,N6,N6-trimethyl-L-lysine [endoplasmic reticulum] → N6,N6,N6-trimethyl-L-lysine [cytosol]. HMR_8030, no gene assigned.
- N6,N6,N6-trimethyl-L-lysine [cytosol] ⇌ N6,N6,N6-trimethyl-L-lysine [extracellular]. Transport of N6, N6, N6-Trimethyl-L-Lysine, Diffusion, no gene assigned.
- ebastine [cytosol] ⇌ ebastine [endoplasmic reticulum]. HMR_8058, no gene assigned.
- hydroxylated-ebastine [cytosol] ⇌ hydroxylated-ebastine [endoplasmic reticulum]. HMR_8060, no gene assigned.
- sphingosine-1-phosphate [cytosol] ⇌ sphingosine-1-phosphate [endoplasmic reticulum]. HMR_8234, no gene assigned.
- sphingosine [cytosol] ⇌ sphingosine [endoplasmic reticulum]. HMR_8236, no gene assigned.
- sphinganine-1-phosphate [cytosol] ⇌ sphinganine-1-phosphate [endoplasmic reticulum]. HMR_8239, no gene assigned.
- L-gulono-1,4-lactone [cytosol] → L-gulono-1,4-lactone [endoplasmic reticulum]. HMR_8347, no gene assigned.
- D-glucurono-6,3-lactone [cytosol] ⇌ D-glucurono-6,3-lactone [endoplasmic reticulum]. HMR_8350, no gene assigned.
- L-gulonate [endoplasmic reticulum] → L-gulonate [cytosol]. HMR_8351, no gene assigned.
- acetaldehyde [cytosol] ⇌ acetaldehyde [endoplasmic reticulum]. HMR_8358, no gene assigned.
- glucosaminyl-acylphosphatidylinositol [cytosol] → glucosaminyl-acylphosphatidylinositol [endoplasmic reticulum]. HMR_8382, no gene assigned.
- androsterone [cytosol] ⇌ androsterone [endoplasmic reticulum]. HMR_8594, no gene assigned.
- carbamoyl-phosphate [cytosol] + Pi [cytosol] + PPi [cytosol] ⇌ carbamoyl-phosphate [endoplasmic reticulum] + Pi [endoplasmic reticulum] + PPi [endoplasmic reticulum]. HMR_8651, no gene assigned.
- corticosterone [cytosol] ⇌ corticosterone [endoplasmic reticulum]. HMR_8681, no gene assigned.
- retinoyl-glucuronide [endoplasmic reticulum] → retinoyl-glucuronide [cytosol]. HMR_8715, no gene assigned.
- retinoyl-glucuronide [cytosol] → retinoyl-glucuronide [extracellular]. HMR_8714, no gene assigned.
- 13-cis-retinoate [cytosol] → 13-cis-retinoate [endoplasmic reticulum]. HMR_8716, no gene assigned.
- 13-cis-retinoyl-glucuronide [endoplasmic reticulum] → 13-cis-retinoyl-glucuronide [cytosol]. HMR_8719, no gene assigned.
- 13-cis-retinoyl-glucuronide [cytosol] → 13-cis-retinoyl-glucuronide [extracellular]. HMR_8718, no gene assigned.
- testosterone glucuronide [cytosol] ⇌ testosterone glucuronide [endoplasmic reticulum]. HMR_8851, no gene assigned.
- thromboxane A2 [cytosol] ⇌ thromboxane A2 [endoplasmic reticulum]. HMR_8855, no gene assigned.
- 4-hydroxy-17beta-estradiol [cytosol] ⇌ 4-hydroxy-17beta-estradiol [endoplasmic reticulum]. HMR_8906, no gene assigned.
- mannose [endoplasmic reticulum] → mannose [cytosol]. HMR_8919, no gene assigned.
- methanol [cytosol] ⇌ methanol [endoplasmic reticulum]. HMR_8921, no gene assigned.
- 1,2-diacylglycerol-LD-PE pool [endoplasmic reticulum] → 1,2-diacylglycerol-LD-PE pool [cytosol]. HMR 9625, no gene assigned.
- LacCer pool [endoplasmic reticulum] ⇌ LacCer pool [cytosol]. HMR 9627, no gene assigned.
- LacCer pool [cytosol] ⇌ LacCer pool [extracellular]. HMR 9640, no gene assigned.
- LacCer pool [cytosol] ⇌ LacCer pool [lysosome]. HMR_8202, no gene assigned.
- LacCer pool [cytosol] ⇌ LacCer pool [Golgi apparatus]. HMR_8145, no gene assigned.
- GSSG [endoplasmic reticulum] ⇌ GSSG [cytosol]. HMR 9628, no gene assigned.
- ATP [cytosol] + GSSG [cytosol] + H2O [cytosol] → ADP [cytosol] + GSSG [extracellular] + H+ [cytosol] + Pi [cytosol]. Oxidized Glutathione Irreversible Active Transport (Rbc), no gene assigned. PMID 21749716.
- gpi_sig [endoplasmic reticulum] ⇌ gpi_sig [cytosol]. HMR 9629, no gene assigned.
- gpi_sig [cytosol] ⇌ gpi_sig [extracellular]. HMR 9635, no gene assigned.
- m3gacpail_prot heparan sulfate [endoplasmic reticulum] ⇌ m3gacpail_prot heparan sulfate [cytosol]. HMR 9630, no gene assigned.
- m3gacpail_prot heparan sulfate [cytosol] ⇌ m3gacpail_prot heparan sulfate [extracellular]. HMR 9658, no gene assigned.
- mem2emgacpail_prot heparan sulfate [endoplasmic reticulum] ⇌ mem2emgacpail_prot heparan sulfate [cytosol]. HMR 9631, no gene assigned.
- mem2emgacpail_prot heparan sulfate [cytosol] ⇌ mem2emgacpail_prot heparan sulfate [extracellular]. HMR 9663, no gene assigned.
- dem2emgacpail_prot heparan sulfate [endoplasmic reticulum] ⇌ dem2emgacpail_prot heparan sulfate [cytosol]. HMR_9632, no gene assigned.
- dem2emgacpail_prot heparan sulfate [cytosol] ⇌ dem2emgacpail_prot heparan sulfate [extracellular]. HMR_9654, no gene assigned.
- dgpi_prot heparan sulfate [endoplasmic reticulum] ⇌ dgpi_prot heparan sulfate [cytosol]. HMR_9633, no gene assigned.
- dgpi_prot heparan sulfate [cytosol] ⇌ dgpi_prot heparan sulfate [extracellular]. HMR_9653, no gene assigned.
- ethanolamine-phosphate [endoplasmic reticulum] ⇌ ethanolamine-phosphate [cytosol]. HMR 9634, no gene assigned.
- ethanolamine-phosphate [extracellular] ⇌ ethanolamine-phosphate [cytosol]. Transport of Ethanolamine Phosphate, no gene assigned.
- deoxycholoyl-CoA [endoplasmic reticulum] ⇌ deoxycholoyl-CoA [cytosol]. HMR 9716, no gene assigned.
- deoxycholoyl-CoA [cytosol] ⇌ deoxycholoyl-CoA [peroxisome]. HMR_1836, no gene assigned.
- phosphatidate-LD-PC pool [endoplasmic reticulum] → phosphatidate-LD-PC pool [cytosol]. HMR_9724, no gene assigned.
- glycophosphatidylinositol-(GPI)-anchored-protein-precursor [endoplasmic reticulum] ⇌ glycophosphatidylinositol-(GPI)-anchored-protein-precursor [cytosol]. HMR_9732, no gene assigned.
- glycophosphatidylinositol-(GPI)-anchored-protein-precursor [cytosol] ⇌ glycophosphatidylinositol-(GPI)-anchored-protein-precursor [extracellular]. HMR_9731, no gene assigned.
- 10-formyl-THF [cytosol] ⇌ 10-formyl-THF [mitochondria]. 10-Formyltetrahydrofolate Mitochondrial Transport via Diffusion, no gene assigned. PMID 11375437.
- 5-hydroxy-L-tryptophan [cytosol] + ATP [cytosol] + H2O [cytosol] → 5-hydroxy-L-tryptophan [extracellular] + ADP [cytosol] + H+ [cytosol] + Pi [cytosol]. 5-Hydroxy-L-Tryptophan Secretion via Secretory Vesicle (ATP Driven) (EC 1.13.11.52), encoded by SLC18A1 or SLC18A2. PMID 12827358, 15383652.
- provitamin D3 [endoplasmic reticulum] ⇌ provitamin D3 [cytosol]. Cholesterol Precursor Intracellular Transport, no gene assigned.
- ATP [cytosol] + H2O [cytosol] + provitamin D3 [cytosol] → ADP [cytosol] + H+ [cytosol] + Pi [cytosol] + provitamin D3 [extracellular]. Transport of Cholesta-5, 7-Dien-3Beta-Ol, Active Transport (EC 3.1.1.4), no gene assigned.
- provitamin D3 [cytosol] ⇌ provitamin D3 [extracellular]. Transport of Cholesta-5, 7-Dien-3Beta-Ol, Diffusion (EC 3.1.1.4), no gene assigned.
- acetyl-CoA [cytosol] ⇌ acetyl-CoA [endoplasmic reticulum]. Acetyl Coenzyme A Transport, encoded by SLC33A1.
- (7Z,10Z,13Z,16Z)-docosatetraenoyl-CoA [cytosol] ⇌ (7Z,10Z,13Z,16Z)-docosatetraenoyl-CoA [peroxisome]. Fatty Acid Intracellular Transport, no gene assigned.
- adrenaline [cytosol] + ATP [cytosol] + H2O [cytosol] → ADP [cytosol] + adrenaline [extracellular] + H+ [cytosol] + Pi [cytosol]. Adrenaline Secretion via Secretory Vesicle (ATP Driven), encoded by SLC18A1 or SLC18A2. PMID 12827358, 15383652.
- ATP [cytosol] + H2O [cytosol] → ADP [cytosol] + H+ [lysosome] + Pi [cytosol]. V-Type ATPase, H+ Transporting, Lysosomal (EC 3.6.3.14), encoded by ((ATP6V0A4 and ATP6V0E1 and ATP6V0B and ATP6V0D2 and ATP6V0C) or (ATP6V0E1 and ATP6V0B and ATP6V0D2 and ATP6V0A2 and ATP6V0C) or (ATP6V0A4 and ATP6V0E1 and ATP6V0B and ATP6V0D1 and ATP6V0C) or (ATP6V0A1 and ATP6V0E1 and ATP6V0B and ATP6V0D2 and ATP6V0C) or (ATP6V0A1 and ATP6V0E1 and ATP6V0B and ATP6V0D1 and ATP6V0C) or (TCIRG1 and ATP6V0E1 and ATP6V0B and ATP6V0D1 and ATP6V0C) or (ATP6V0E1 and ATP6V0B and ATP6V0D1 and ATP6V0A2 and ATP6V0C) or (TCIRG1 and ATP6V0E1 and ATP6V0B and ATP6V0D2 and ATP6V0C)) and ((ATP6V1H and ATP6V1D and ATP6V1A and ATP6V1F and ATP6V1G1 and ATP6V1B2 and ATP6V1C1 and ATP6V1E2) or (ATP6V1H and ATP6V1D and ATP6V1A and ATP6V1B1 and ATP6V1F and ATP6V1G1 and ATP6V1C1 and ATP6V1E2) or (ATP6V1H and ATP6V1D and ATP6V1A and ATP6V1F and ATP6V1G1 and ATP6V1C2 and ATP6V1B2 and ATP6V1E2) or (ATP6V1H and ATP6V1D and ATP6V1A and ATP6V1F and ATP6V1E1 and ATP6V1G1 and ATP6V1B2 and ATP6V1C1) or (ATP6V1H and ATP6V1D and ATP6V1A and ATP6V1B1 and ATP6V1F and ATP6V1E1 and ATP6V1G1 and ATP6V1C1) or (ATP6V1H and ATP6V1D and ATP6V1A and ATP6V1F and ATP6V1B2 and ATP6V1C1 and ATP6V1G2 and ATP6V1E2) or (ATP6V1H and ATP6V1D and ATP6V1A and ATP6V1F and ATP6V1C2 and ATP6V1B2 and ATP6V1G2 and ATP6V1E2) or (ATP6V1H and ATP6V1D and ATP6V1A and ATP6V1F and ATP6V1E1 and ATP6V1B2 and ATP6V1C1 and ATP6V1G2) or (ATP6V1H and ATP6V1D and ATP6V1A and ATP6V1B1 and ATP6V1F and ATP6V1E1 and ATP6V1G3 and ATP6V1C1) or (ATP6V1H and ATP6V1D and ATP6V1A and ATP6V1F and ATP6V1C2 and ATP6V1B2 and ATP6V1G3 and ATP6V1E2) or (ATP6V1H and ATP6V1D and ATP6V1A and ATP6V1B1 and ATP6V1F and ATP6V1E1 and ATP6V1C2 and ATP6V1G2) or (ATP6V1H and ATP6V1D and ATP6V1A and ATP6V1B1 and ATP6V1F and ATP6V1C2 and ATP6V1G2 and ATP6V1E2) or (ATP6V1H and ATP6V1D and ATP6V1A and ATP6V1B1 and ATP6V1F and ATP6V1E1 and ATP6V1C1 and ATP6V1G2) or (ATP6V1H and ATP6V1D and ATP6V1A and ATP6V1F and ATP6V1B2 and ATP6V1G3 and ATP6V1C1 and ATP6V1E2) or (ATP6V1H and ATP6V1D and ATP6V1A and ATP6V1F and ATP6V1E1 and ATP6V1B2 and ATP6V1G3 and ATP6V1C1) or (ATP6V1H and ATP6V1D and ATP6V1A and ATP6V1B1 and ATP6V1F and ATP6V1C1 and ATP6V1G2 and ATP6V1E2) or (ATP6V1H and ATP6V1D and ATP6V1A and ATP6V1B1 and ATP6V1F and ATP6V1G3 and ATP6V1C1 and ATP6V1E2) or (ATP6V1H and ATP6V1D and ATP6V1A and ATP6V1F and ATP6V1E1 and ATP6V1C2 and ATP6V1B2 and ATP6V1G3) or (ATP6V1H and ATP6V1D and ATP6V1A and ATP6V1F and ATP6V1E1 and ATP6V1C2 and ATP6V1B2 and ATP6V1G2) or (ATP6V1H and ATP6V1D and ATP6V1A and ATP6V1B1 and ATP6V1F and ATP6V1E1 and ATP6V1C2 and ATP6V1G3) or (ATP6V1H and ATP6V1D and ATP6V1A and ATP6V1B1 and ATP6V1F and ATP6V1C2 and ATP6V1G3 and ATP6V1E2) or (ATP6V1H and ATP6V1D and ATP6V1A and ATP6V1B1 and ATP6V1F and ATP6V1G1 and ATP6V1C2 and ATP6V1E2) or (ATP6V1H and ATP6V1D and ATP6V1A and ATP6V1B1 and ATP6V1F and ATP6V1E1 and ATP6V1G1 and ATP6V1C2) or (ATP6V1H and ATP6V1D and ATP6V1A and ATP6V1F and ATP6V1E1 and ATP6V1G1 and ATP6V1C2 and ATP6V1B2)). PMID 10224039, 12628346.
- Beta-Tocopherol [extracellular] → Beta-Tocopherol [cytosol]. Beta-Tocopherol (Vit. E) Transport, no gene assigned.
- benzoate [extracellular] ⇌ benzoate [cytosol]. Benzoate Transport (Diffusion) (EC 3.5.1.6), no gene assigned.
- benzoate [cytosol] ⇌ benzoate [endoplasmic reticulum]. Benzene Transporter, Endoplasmic Reticulum, no gene assigned.
- benzoate [cytosol] ⇌ benzoate [mitochondria]. Intracellular Transport of Benzoate, no gene assigned.
- CDP-diacylglycerol-LD-PI pool [cytosol] ⇌ CDP-diacylglycerol-LD-PI pool [mitochondria]. Intracellular Transport (EC 1.1.1.197), no gene assigned.